One subsystem of 1120942.4 (emmamglass/ProbioticsAndWomensHealth), a genome-scale metabolic model of Schaalia georgiae DSM 6843: 5 reactions and 2 genes.
The model file names no subsystems; reactions are grouped by the subsystem or pathway that their identifiers have in BiGG, VMH, KEGG or MetaCyc, so a group may be only a fragment of its pathway.
Identifiers like lgl:AO203_08880 are KEGG genes, often of other species, which seem to stand in for this genome's matching genes.

1. 4-carboxymethylenebut-2-en-4-olide lactonohydrolase, EC 3.1.1.45
   trans-4-Carboxymethylenebut-2-en-4-olide + H2O ⇌ Maleylacetate + H+  (cytosol)
   Genes: lgl:AO203_08880 or msl:Msil_0943

2. 4-Carboxymethylenebut-2-en-4-olide lactonohydrolase, EC 3.1.1.45
   4-Carboxymethylenebut-2-en-4-olide + H2O ⇌ H+ + Maleylacetate  (cytosol)
   Genes: lgl:AO203_08880 or msl:Msil_0943

3. 4-carboxymethylenebut-2-en-4-olide lactonohydrolase, EC 3.1.1.45
   2,5-Dichloro-carboxymethylenebut-2-en-4-olide + H2O → 2,5-Dichloro-4-oxohex-2-enedioate + H+  (cytosol)
   Genes: lgl:AO203_08880 or msl:Msil_0943

4. 2,3,5-trichlorodienelactone lactonohydrolase, EC 3.1.1.45
   2,3,5-Trichlorodienelactone + H2O → 2,3,5-Trichloromaleylacetate + H+  (cytosol)
   Genes: lgl:AO203_08880 or msl:Msil_0943

5. Protoanemonin lactonohydrolase, EC 3.1.1.45
   Protoanemonin + H2O ⇌ cis-Acetylacrylate + H+  (cytosol)
   Genes: lgl:AO203_08880 or msl:Msil_0943

Genes: lgl:AO203_08880, msl:Msil_0943

Subsystem: Chlorocyclohexane and chlorobenzene degradation